# Biosynthesis of cofactors - Labrenzia sp. CP4 (part 2 of 2)
KEGG pathway lap01240
Organism: Labrenzia sp. CP4 (Prokaryotes > Bacteria > Alphaproteobacteria > Labrenzia)
Derived from the reference map by orthology, which does not show that the pathway is active here.
Only part of this genome's gene assignments is listed here.

Riboflavin biosynthesis, plants and bacteria, GTP => riboflavin/FMN/FAD (module M00125, partly present):
1. GTP => 2,5-Diamino-6-(5-phospho-D-ribosylamino)pyrimidin-4(3H)-one. GTP + 4 H2O <=> Formate + 2,5-Diamino-6-(5-phospho-D-ribosylamino)pyrimidin-4(3H)-one + 2 Orthophosphate (R00425, EC 3.5.4.25). Catalysed by 3,4-dihydroxy 2-butanone 4-phosphate synthase / GTP cyclohydrolase II: ACP90_22200.
2. 2,5-Diamino-6-(5-phospho-D-ribosylamino)pyrimidin-4(3H)-one => 5-Amino-6-(5'-phosphoribosylamino)uracil. 2,5-Diamino-6-(5-phospho-D-ribosylamino)pyrimidin-4(3H)-one + H2O <=> 5-Amino-6-(5'-phosphoribosylamino)uracil + Ammonia (R03459, EC 3.5.4.26). Catalysed by diaminohydroxyphosphoribosylaminopyrimidine deaminase / 5-amino-6-(5-phosphoribosylamino)uracil reductase: ACP90_18010.
3. 5-Amino-6-(5'-phosphoribosylamino)uracil => 5-Amino-6-(5'-phospho-D-ribitylamino)uracil. 5-Amino-6-(5'-phospho-D-ribitylamino)uracil + NADP+ <=> 5-Amino-6-(5'-phosphoribosylamino)uracil + NADPH + H+ (R03458, EC 1.1.1.193). Catalysed by diaminohydroxyphosphoribosylaminopyrimidine deaminase / 5-amino-6-(5-phosphoribosylamino)uracil reductase: ACP90_18010.
4. 5-Amino-6-(5'-phospho-D-ribitylamino)uracil => 5-Amino-6-(1-D-ribitylamino)uracil. Reaction R07280.
5. New starting compound: D-Ribulose 5-phosphate => L-3,4-Dihydroxybutan-2-one 4-phosphate. D-Ribulose 5-phosphate <=> L-3,4-Dihydroxybutan-2-one 4-phosphate + Formate (R07281, EC 4.1.99.12). Catalysed by 3,4-dihydroxy 2-butanone 4-phosphate synthase / GTP cyclohydrolase II: ACP90_22200.
6. 5-Amino-6-(1-D-ribitylamino)uracil + L-3,4-Dihydroxybutan-2-one 4-phosphate => 6,7-Dimethyl-8-(D-ribityl)lumazine. 5-Amino-6-(1-D-ribitylamino)uracil + L-3,4-Dihydroxybutan-2-one 4-phosphate <=> 6,7-Dimethyl-8-(D-ribityl)lumazine + 2 H2O + Orthophosphate (R04457, EC 2.5.1.78). Catalysed by 6,7-dimethyl-8-ribityllumazine synthase: ACP90_18000.
7. 6,7-Dimethyl-8-(D-ribityl)lumazine => Riboflavin. 2 6,7-Dimethyl-8-(D-ribityl)lumazine <=> Riboflavin + 5-Amino-6-(1-D-ribitylamino)uracil (R00066, EC 2.5.1.9). Catalysed by riboflavin synthase: ACP90_18005.
8. Riboflavin => FMN. ATP + Riboflavin <=> ADP + FMN (R00549, EC 2.7.1.26). Catalysed by riboflavin kinase / FMN adenylyltransferase: ACP90_23155.
9. FMN => FAD. ATP + FMN <=> Diphosphate + FAD (R00161, EC 2.7.7.2). Catalysed by riboflavin kinase / FMN adenylyltransferase: ACP90_23155.

Heme biosynthesis, plants and bacteria, glutamate => heme (module M00121, partly present):
1. L-Glutamate => L-Glutamyl-tRNA(Glu). tRNA(Glu) + L-Glutamate + ATP <=> L-Glutamyl-tRNA(Glu) + Diphosphate + AMP (R05578, EC 6.1.1.17). Catalysed by glutamyl-tRNA synthetase: ACP90_13925, ACP90_17520.
2. L-Glutamyl-tRNA(Glu) => (S)-4-Amino-5-oxopentanoate. Reaction R04109.
3. (S)-4-Amino-5-oxopentanoate => 5-Aminolevulinate. Reaction R02272.
4. 5-Aminolevulinate => Porphobilinogen. 2 5-Aminolevulinate <=> Porphobilinogen + 2 H2O (R00036, EC 4.2.1.24). Catalysed by porphobilinogen synthase: ACP90_18060.
5. Porphobilinogen => Hydroxymethylbilane. 4 Porphobilinogen + H2O <=> Hydroxymethylbilane + 4 Ammonia (R00084, EC 2.5.1.61). Catalysed by hydroxymethylbilane synthase: ACP90_03035.
6. Hydroxymethylbilane => Uroporphyrinogen III. Reaction R03165.
7. Uroporphyrinogen III => Coproporphyrinogen III. Uroporphyrinogen III <=> Coproporphyrinogen III + 4 CO2 (R03197, EC 4.1.1.37). Catalysed by uroporphyrinogen decarboxylase: ACP90_00820.
8. Coproporphyrinogen III => Protoporphyrinogen IX. Coproporphyrinogen III + Oxygen <=> Protoporphyrinogen IX + 2 CO2 + 2 H2O (R03220, EC 1.3.3.3). Catalysed by coproporphyrinogen III oxidase: ACP90_07185. Alternatively: Coproporphyrinogen III + 2 S-Adenosyl-L-methionine <=> Protoporphyrinogen IX + 2 CO2 + 2 L-Methionine + 2 5'-Deoxyadenosine (R06895, EC 1.3.98.3). Catalysed by oxygen-independent coproporphyrinogen III oxidase: ACP90_21505.
9. Protoporphyrinogen IX => Protoporphyrin. Reaction R03222 or R09489 or R12605.
10. Protoporphyrin => Heme. Protoporphyrin + Fe2+ <=> Heme + 2 H+ (R00310, EC 4.98.1.1). Catalysed by protoporphyrin/coproporphyrin ferrochelatase: hemH (ACP90_04425).

NAD biosynthesis, tryptophan => quinolinate => NAD (module M00912, partly present):
1. L-Tryptophan => L-Formylkynurenine. L-Tryptophan + Oxygen <=> L-Formylkynurenine (R00678, EC 1.13.11.11). Catalysed by tryptophan 2,3-dioxygenase: ACP90_05685.
2. L-Formylkynurenine => L-Kynurenine. L-Formylkynurenine + H2O <=> Formate + L-Kynurenine (R01959, EC 3.5.1.9). Catalysed by arylformamidase: ACP90_13950; arylformamidase: ACP90_23990.
3. L-Kynurenine => 3-Hydroxy-L-kynurenine. Reaction R01960.
4. 3-Hydroxy-L-kynurenine => 3-Hydroxyanthranilate. 3-Hydroxy-L-kynurenine + H2O <=> 3-Hydroxyanthranilate + L-Alanine (R02668, EC 3.7.1.3). Catalysed by kynureninase: ACP90_18810, ACP90_24000.
5. 3-Hydroxyanthranilate => 2-Amino-3-carboxymuconate semialdehyde. 3-Hydroxyanthranilate + Oxygen <=> 2-Amino-3-carboxymuconate semialdehyde (R02665, EC 1.13.11.6). Catalysed by 3-hydroxyanthranilate 3,4-dioxygenase: ACP90_08615.
6. 2-Amino-3-carboxymuconate semialdehyde => Quinolinate. Quinolinate + H2O <=> 2-Amino-3-carboxymuconate semialdehyde (R04293). Non-enzymatic.
7. Quinolinate => Nicotinate D-ribonucleotide. Reaction R03348 (ACP90_22550), as in step 3 of module M00115.
8. Nicotinate D-ribonucleotide => Deamino-NAD+. Reaction R03005 (ACP90_21150), as in step 4 of module M00115.
9. Deamino-NAD+ => NAD+. Reaction R00189 (ACP90_17530), as in step 5 of module M00115.

De novo pyrimidine biosynthesis, glutamine (+ PRPP) => UMP (module M00051, partly present):
1. L-Glutamine => Carbamoyl phosphate. 2 ATP + L-Glutamine + HCO3- + H2O <=> 2 ADP + Orthophosphate + L-Glutamate + Carbamoyl phosphate (R00575, EC 6.3.5.5). Catalysed by carbamoyl-phosphate synthase large subunit: ACP90_08015; carbamoyl-phosphate synthase small subunit: ACP90_08030.
2. Carbamoyl phosphate => N-Carbamoyl-L-aspartate. Carbamoyl phosphate + L-Aspartate <=> Orthophosphate + N-Carbamoyl-L-aspartate (R01397, EC 2.1.3.2). Catalysed by aspartate carbamoyltransferase catalytic subunit: pyrB (ACP90_16785).
3. N-Carbamoyl-L-aspartate => (S)-Dihydroorotate. (S)-Dihydroorotate + H2O <=> N-Carbamoyl-L-aspartate (R01993, EC 3.5.2.3). Catalysed by dihydroorotase: ACP90_16790, ACP90_22475.
4. (S)-Dihydroorotate => Orotate. (S)-Dihydroorotate + Quinone <=> Orotate + Hydroquinone (R01868, EC 1.3.5.2). Catalysed by dihydroorotate dehydrogenase: ACP90_21690.
5. Orotate + 5-Phospho-alpha-D-ribose 1-diphosphate => Orotidine 5'-phosphate. Orotidine 5'-phosphate + Diphosphate <=> Orotate + 5-Phospho-alpha-D-ribose 1-diphosphate (R01870, EC 2.4.2.10). Catalysed by orotate phosphoribosyltransferase: ACP90_18110.
6. Orotidine 5'-phosphate => UMP. Orotidine 5'-phosphate <=> UMP + CO2 (R00965, EC 4.1.1.23). Catalysed by orotidine-5'-phosphate decarboxylase: ACP90_00655.

Thiamine biosynthesis, prokaryotes, AIR (+ DXP/glycine) => TMP/TPP (module M00895, partly present):
1. Sulfur-carrier protein => Adenylyl-[sulfur-carrier protein]. Reaction R07459.
2. Adenylyl-[sulfur-carrier protein] => Thiocarboxy-[sulfur-carrier protein]. Reaction R07461.
3. New starting compound: Glycine => Iminoglycine. Glycine + Oxygen <=> Iminoglycine + Hydrogen peroxide (R07463, EC 1.4.3.19). Catalysed by glycine oxidase: ACP90_16605, ACP90_19625.
4. 1-Deoxy-D-xylulose 5-phosphate + Iminoglycine + Thiocarboxy-[sulfur-carrier protein] => 2-[(2R,5Z)-2-Carboxy-4-methylthiazol-5(2H)-ylidene]ethyl phosphate. 1-Deoxy-D-xylulose 5-phosphate + Iminoglycine + Thiocarboxy-[sulfur-carrier protein] <=> 2-[(2R,5Z)-2-Carboxy-4-methylthiazol-5(2H)-ylidene]ethyl phosphate + Sulfur-carrier protein + 2 H2O (R10247, EC 2.8.1.10). Catalysed by thiazole synthase: ACP90_16595.
5. 2-[(2R,5Z)-2-Carboxy-4-methylthiazol-5(2H)-ylidene]ethyl phosphate => 2-(2-Carboxy-4-methylthiazol-5-yl)ethyl phosphate. Reaction R09977.
6. New starting compound: Aminoimidazole ribotide => 4-Amino-2-methyl-5-(phosphooxymethyl)pyrimidine. Aminoimidazole ribotide + S-Adenosyl-L-methionine <=> 4-Amino-2-methyl-5-(phosphooxymethyl)pyrimidine + 5'-Deoxyadenosine + L-Methionine + Formate + CO (R03472, EC 4.1.99.17). Catalysed by phosphomethylpyrimidine synthase: ACP90_27555.
7. 4-Amino-2-methyl-5-(phosphooxymethyl)pyrimidine => 4-Amino-5-hydroxymethyl-2-methylpyrimidine diphosphate. ATP + 4-Amino-2-methyl-5-(phosphooxymethyl)pyrimidine <=> ADP + 4-Amino-5-hydroxymethyl-2-methylpyrimidine diphosphate (R04509, EC 2.7.4.7). Catalysed by hydroxymethylpyrimidine/phosphomethylpyrimidine kinase: ACP90_10035.
8. 4-Amino-5-hydroxymethyl-2-methylpyrimidine diphosphate + 2-(2-Carboxy-4-methylthiazol-5-yl)ethyl phosphate => Thiamin monophosphate. 4-Amino-5-hydroxymethyl-2-methylpyrimidine diphosphate + 2-(2-Carboxy-4-methylthiazol-5-yl)ethyl phosphate <=> Thiamin monophosphate + Diphosphate + CO2 (R10712, EC 2.5.1.3). Catalysed by thiamine-phosphate pyrophosphorylase: ACP90_04755, ACP90_16590.
9. Thiamin monophosphate => Thiamin diphosphate. ATP + Thiamin monophosphate <=> ADP + Thiamin diphosphate (R00617, EC 2.7.4.16). Catalysed by thiamine-monophosphate kinase: ACP90_17990.

Ubiquinone biosynthesis, prokaryotes, chorismate (+ polyprenyl-PP) => ubiquinol (module M00117, partly present):
1. Chorismate <=> 4-Hydroxybenzoate. Reaction R01302.
2. 4-Hydroxybenzoate + all-trans-Polyprenyl diphosphate => 4-Hydroxy-3-polyprenylbenzoate. all-trans-Polyprenyl diphosphate + 4-Hydroxybenzoate <=> 4-Hydroxy-3-polyprenylbenzoate + Diphosphate (R05000, EC 2.5.1.39). Catalysed by 4-hydroxybenzoate polyprenyltransferase: ACP90_23055.
3. 4-Hydroxy-3-polyprenylbenzoate => 2-Polyprenylphenol. Reaction R04985.
4. 2-Polyprenylphenol => 2-Polyprenyl-6-hydroxyphenol. Reaction R08768.
5. 2-Polyprenyl-6-hydroxyphenol => 2-Polyprenyl-6-methoxyphenol. 2-Polyprenyl-6-hydroxyphenol + S-Adenosyl-L-methionine <=> 2-Polyprenyl-6-methoxyphenol + S-Adenosyl-L-homocysteine (R08769, EC 2.1.1.222). Catalysed by 2-polyprenyl-6-hydroxyphenyl methylase / 3-demethylubiquinone-9 3-methyltransferase: ACP90_03460.
6. 2-Polyprenyl-6-methoxyphenol => 2-Methoxy-6-all-trans-polyprenyl-1,4-benzoquinol. 2-Polyprenyl-6-methoxyphenol + Oxygen <=> 2-Methoxy-6-all-trans-polyprenyl-1,4-benzoquinol + H2O (R12658, EC 1.14.13.-). Catalysed by 2-octaprenyl-6-methoxyphenol hydroxylase: ACP90_01075.
7. 2-Methoxy-6-all-trans-polyprenyl-1,4-benzoquinol => 5-Methoxy-2-methyl-3-(all-trans-polyprenyl)benzene-1,4-diol. S-Adenosyl-L-methionine + 2-Methoxy-6-all-trans-polyprenyl-1,4-benzoquinol <=> S-Adenosyl-L-homocysteine + 5-Methoxy-2-methyl-3-(all-trans-polyprenyl)benzene-1,4-diol (R09737, EC 2.1.1.201). Catalysed by demethylmenaquinone methyltransferase / 2-methoxy-6-polyprenyl-1,4-benzoquinol methylase: ACP90_26275.
8. 5-Methoxy-2-methyl-3-(all-trans-polyprenyl)benzene-1,4-diol => 3-Demethylubiquinol. Reaction R12067.
9. 3-Demethylubiquinol => Ubiquinol. S-Adenosyl-L-methionine + 3-Demethylubiquinol <=> S-Adenosyl-L-homocysteine + Ubiquinol (R12657, EC 2.1.1.64). Catalysed by 2-polyprenyl-6-hydroxyphenyl methylase / 3-demethylubiquinone-9 3-methyltransferase: ACP90_03460.

Pyridoxal phosphate biosynthesis, erythrose-4P => pyridoxal-P (module M00124, partly present):
1. D-Erythrose 4-phosphate <=> 4-Phospho-D-erythronate. Reaction R01825.
2. 4-Phospho-D-erythronate <=> 2-Oxo-3-hydroxy-4-phosphobutanoate. Reaction R04210.
3. 2-Oxo-3-hydroxy-4-phosphobutanoate <=> O-Phospho-4-hydroxy-L-threonine. O-Phospho-4-hydroxy-L-threonine + 2-Oxoglutarate <=> 2-Oxo-3-hydroxy-4-phosphobutanoate + L-Glutamate (R05085, EC 2.6.1.52). Catalysed by phosphoserine aminotransferase: ACP90_04915.
4. O-Phospho-4-hydroxy-L-threonine => 2-Amino-3-oxo-4-phosphonooxybutyrate. O-Phospho-4-hydroxy-L-threonine + NAD+ <=> 2-Amino-3-oxo-4-phosphonooxybutyrate + NADH + H+ (R05681, EC 1.1.1.262). Catalysed by 4-hydroxythreonine-4-phosphate dehydrogenase: ACP90_11020, pdxA (ACP90_17210).
5. 2-Amino-3-oxo-4-phosphonooxybutyrate => 3-Amino-2-oxopropyl phosphate. 2-Amino-3-oxo-4-phosphonooxybutyrate <=> 3-Amino-2-oxopropyl phosphate + CO2 (R07406, EC 1.1.1.262). Catalysed by 4-hydroxythreonine-4-phosphate dehydrogenase: ACP90_11020, pdxA.
6. 3-Amino-2-oxopropyl phosphate => Pyridoxine phosphate. 3-Amino-2-oxopropyl phosphate + 1-Deoxy-D-xylulose 5-phosphate <=> Pyridoxine phosphate + Orthophosphate + 2 H2O (R05838, EC 2.6.99.2). Catalysed by pyridoxine 5-phosphate synthase: ACP90_09735.
7. Pyridoxine phosphate => Pyridoxal phosphate. Pyridoxine phosphate + Oxygen <=> Hydrogen peroxide + Pyridoxal phosphate (R00278, EC 1.4.3.5). Catalysed by pyridoxamine 5'-phosphate oxidase: ACP90_22000.

Pantothenate biosynthesis, valine/L-aspartate => pantothenate (module M00119, partly present):
1. L-Valine <=> 3-Methyl-2-oxobutanoic acid. L-Valine + 2-Oxoglutarate <=> 3-Methyl-2-oxobutanoic acid + L-Glutamate (R01214, EC 2.6.1.42). Catalysed by branched-chain amino acid aminotransferase: ACP90_07470, ACP90_11715.
2. 3-Methyl-2-oxobutanoic acid => 2-Dehydropantoate. 5,10-Methylenetetrahydrofolate + 3-Methyl-2-oxobutanoic acid + H2O <=> Tetrahydrofolate + 2-Dehydropantoate (R01226, EC 2.1.2.11). Catalysed by 3-methyl-2-oxobutanoate hydroxymethyltransferase: ACP90_24815.
3. 2-Dehydropantoate => (R)-Pantoate. Reaction R02472.
4. New starting compound: L-Aspartate => beta-Alanine. Reaction R00489.
5. (R)-Pantoate + beta-Alanine => Pantothenate. ATP + (R)-Pantoate + beta-Alanine <=> AMP + Diphosphate + Pantothenate (R02473, EC 6.3.2.1). Catalysed by pantoate--beta-alanine ligase: ACP90_24820.

Further reactions:
  Demethylmenaquinol => Menaquinol. Demethylmenaquinol + S-Adenosyl-L-methionine <=> Menaquinol + S-Adenosyl-L-homocysteine (R09736, EC 2.1.1.163). Catalysed by demethylmenaquinone methyltransferase / 2-methoxy-6-polyprenyl-1,4-benzoquinol methylase: ACP90_26275.
  Coproporphyrin III => Fe-coproporphyrin III. Fe-coproporphyrin III + 2 H+ <=> Coproporphyrin III + Fe2+ (R11329, EC 4.99.1.9). Catalysed by protoporphyrin/coproporphyrin ferrochelatase: hemH.
  Glycine => 5-Aminolevulinate. Succinyl-CoA + Glycine <=> 5-Aminolevulinate + CoA + CO2 (R00830, EC 2.3.1.37). Catalysed by 5-aminolevulinate synthase: ACP90_05580.
  Sirohydrochlorin => Siroheme. Siroheme + 2 H+ <=> Fe2+ + Sirohydrochlorin (R02864, EC 4.99.1.4). Catalysed by uroporphyrin-III C-methyltransferase / precorrin-2 dehydrogenase / sirohydrochlorin ferrochelatase: ACP90_12445, ACP90_23855.
  D-Glucose 1-phosphate => UDP-glucose. UTP + D-Glucose 1-phosphate <=> Diphosphate + UDP-glucose (R00289, EC 2.7.7.9). Catalysed by UTP--glucose-1-phosphate uridylyltransferase: ACP90_14790.
  UDP-glucose => UDP-glucuronate. UDP-glucose + H2O + 2 NAD+ <=> UDP-glucuronate + 2 NADH + 2 H+ (R00286, EC 1.1.1.22). Catalysed by UDPglucose 6-dehydrogenase: ACP90_21410.
  beta-D-Glucuronoside => D-Glucuronate. H2O + beta-D-Glucuronoside <=> D-Glucuronate + Alcohol (R01478, EC 3.2.1.31). Catalysed by beta-glucuronidase: ACP90_03885.
  Thiamin monophosphate => Thiamine. Thiamin monophosphate + H2O <=> Thiamine + Orthophosphate (R02135, EC 3.1.3.1). Catalysed by alkaline phosphatase: ACP90_05345.
  3-Aminopropanal => beta-Alanine. 3-Aminopropanal + NAD+ + H2O <=> beta-Alanine + NADH + H+ (R00904, EC 1.2.1.3). Catalysed by aldehyde dehydrogenase (NAD+): ACP90_03620, ACP90_11100, ACP90_18640, ACP90_22070.
  Chorismate => 4-Amino-4-deoxychorismate. Chorismate + L-Glutamine <=> 4-Amino-4-deoxychorismate + L-Glutamate (R01716, EC 2.6.1.85). Catalysed by para-aminobenzoate synthetase / 4-amino-4-deoxychorismate lyase: ACP90_24725.
  4-Amino-4-deoxychorismate => 4-Aminobenzoate. 4-Amino-4-deoxychorismate <=> 4-Aminobenzoate + Pyruvate (R05553, EC 4.1.3.38). Catalysed by para-aminobenzoate synthetase / 4-amino-4-deoxychorismate lyase: ACP90_24725.
  Phylloquinone => Phylloquinol. Phylloquinone + NADH + H+ <=> Phylloquinol + NAD+ (R03816, EC 1.6.5.2). Catalysed by NAD(P)H dehydrogenase (quinone): ACP90_01275, ACP90_10360, ACP90_11930; NAD(P)H dehydrogenase (quinone): ACP90_03280; NAD(P)H dehydrogenase (quinone): ACP90_11800.
  Heme => Heme O. Heme + H2O + trans,trans-Farnesyl diphosphate <=> Heme O + Diphosphate (R07411, EC 2.5.1.141). Catalysed by heme o synthase: ACP90_22975.
  Heme O => Heme A. Heme O + H2O + 2 Acceptor <=> Heme A + 2 Reduced acceptor (R07412, EC 1.17.99.9). Catalysed by heme a synthase: ACP90_17800.
  GTP => 7,8-Dihydroneopterin 3'-triphosphate. GTP + H2O <=> 7,8-Dihydroneopterin 3'-triphosphate + Formate (R00424, EC 3.5.4.16). Catalysed by GTP cyclohydrolase IA: ACP90_12255.
  7,8-Dihydroneopterin 3'-triphosphate => 6-Pyruvoyltetrahydropterin. 7,8-Dihydroneopterin 3'-triphosphate <=> 6-Pyruvoyltetrahydropterin + Triphosphate (R04286, EC 4.2.3.12). Catalysed by 6-pyruvoyltetrahydropterin/6-carboxytetrahydropterin synthase: ACP90_02340.
  4-Methyl-5-(2-phosphooxyethyl)thiazole + 4-Amino-5-hydroxymethyl-2-methylpyrimidine diphosphate => Thiamin monophosphate. 4-Amino-5-hydroxymethyl-2-methylpyrimidine diphosphate + 4-Methyl-5-(2-phosphooxyethyl)thiazole <=> Diphosphate + Thiamin monophosphate (R03223, EC 2.5.1.3). Catalysed by thiamine-phosphate pyrophosphorylase: ACP90_04755, ACP90_16590.
  Menaquinone => Menaquinol. Menaquinone + H+ + NADH <=> Menaquinol + NAD+ (R02964, EC 1.6.5.2). Catalysed by NAD(P)H dehydrogenase (quinone): ACP90_01275, ACP90_10360, ACP90_11930; NAD(P)H dehydrogenase (quinone): ACP90_03280; NAD(P)H dehydrogenase (quinone): ACP90_11800.
  NAD+ => NADP+. ATP + NAD+ <=> ADP + NADP+ (R00104, EC 2.7.1.23). Catalysed by NAD+ kinase: ACP90_12350.
  Dihydrofolate <=> Folate. Dihydrofolate + NAD+ <=> Folate + NADH + H+ (R02235, EC 1.5.1.3). Catalysed by dihydrofolate reductase: ACP90_09455.
  Folate => Tetrahydrofolate. Tetrahydrofolate + 2 NAD+ <=> Folate + 2 NADH + 2 H+ (R00937, EC 1.5.1.3). Catalysed by dihydrofolate reductase: ACP90_09455.
  Tetrahydrofolate <=> THF-L-glutamate. ATP + Tetrahydrofolate + L-Glutamate <=> ADP + Orthophosphate + THF-L-glutamate (R00942, EC 6.3.2.17). Catalysed by dihydrofolate synthase / folylpolyglutamate synthase: ACP90_00690.
  Folate => Tetrahydrofolate. Tetrahydrofolate + 2 NADP+ <=> Folate + 2 NADPH + 2 H+ (R00940, EC 1.5.1.3). Catalysed by dihydrofolate reductase: ACP90_09455.
  Dihydrofolate <=> Folate. Dihydrofolate + NADP+ <=> Folate + NADPH + H+ (R02236, EC 1.5.1.3). Catalysed by dihydrofolate reductase: ACP90_09455.
  UDP-glucuronate <=> UDP-D-galacturonate (R01385, EC 5.1.3.6). Catalysed by UDP-glucuronate 4-epimerase: ACP90_19640.
  Thiamine => 5-(2-Hydroxyethyl)-4-methylthiazole + 4-Amino-5-hydroxymethyl-2-methylpyrimidine. Thiamine + H2O <=> 4-Amino-5-hydroxymethyl-2-methylpyrimidine + 5-(2-Hydroxyethyl)-4-methylthiazole + H+ (R02133, EC 3.5.99.2). Catalysed by thiaminase (transcriptional activator TenA): ACP90_02905, ACP90_15235.
  4-Amino-5-hydroxymethyl-2-methylpyrimidine => 4-Amino-2-methyl-5-(phosphooxymethyl)pyrimidine. ATP + 4-Amino-5-hydroxymethyl-2-methylpyrimidine <=> ADP + 4-Amino-2-methyl-5-(phosphooxymethyl)pyrimidine (R03471, EC 2.7.1.49). Catalysed by hydroxymethylpyrimidine/phosphomethylpyrimidine kinase: ACP90_10035.
  5-(2-Hydroxyethyl)-4-methylthiazole => 4-Methyl-5-(2-phosphooxyethyl)thiazole. ATP + 5-(2-Hydroxyethyl)-4-methylthiazole <=> ADP + 4-Methyl-5-(2-phosphooxyethyl)thiazole (R04448, EC 2.7.1.50). Catalysed by hydroxyethylthiazole kinase: ACP90_10030.
  Enzyme N6-(dihydrolipoyl)lysine <=> Enzyme N6-(lipoyl)lysine. Enzyme N6-(dihydrolipoyl)lysine + NAD+ <=> Enzyme N6-(lipoyl)lysine + NADH + H+ (R07618, EC 1.8.1.4). Catalysed by dihydrolipoyl dehydrogenase: ACP90_14370, ACP90_25605.
  Pyridoxal <=> Pyridoxal phosphate. ATP + Pyridoxal <=> ADP + Pyridoxal phosphate (R00174, EC 2.7.1.35). Catalysed by pyridoxine kinase: ACP90_02355.
  L-Methionine => S-Adenosyl-L-methionine. Orthophosphate + Diphosphate + S-Adenosyl-L-methionine <=> ATP + L-Methionine + H2O (R00177, EC 2.5.1.6). Catalysed by S-adenosylmethionine synthetase: ACP90_08115, ACP90_26145.
  Cob(I)alamin => Cobamide coenzyme. ATP + Cob(I)alamin <=> Triphosphate + Cobamide coenzyme (R01492, EC 2.5.1.17). Catalysed by cob(I)alamin adenosyltransferase: ACP90_01090; cob(I)alamin adenosyltransferase: ACP90_15360.
  Pyridoxine <=> Pyridoxine phosphate. ATP + Pyridoxine <=> ADP + Pyridoxine phosphate (R01909, EC 2.7.1.35). Catalysed by pyridoxine kinase: ACP90_02355.
  3-(4-Hydroxyphenyl)pyruvate => Homogentisate. 3-(4-Hydroxyphenyl)pyruvate + Oxygen <=> Homogentisate + CO2 (R02521, EC 1.13.11.27). Catalysed by 4-hydroxyphenylpyruvate dioxygenase: ACP90_00260.
  5,6,7,8-Tetrahydromethanopterin => Tetrahydrosarcinapterin. ATP + 5,6,7,8-Tetrahydromethanopterin + L-Glutamate <=> ADP + Orthophosphate + Tetrahydrosarcinapterin (R09594, EC 6.3.2.33). Catalysed by tetrahydromethanopterin:alpha-L-glutamate ligase: ACP90_05820.
  L-Cysteine => [Enzyme]-S-sulfanylcysteine. [Enzyme]-cysteine + L-Cysteine <=> [Enzyme]-S-sulfanylcysteine + L-Alanine (R07460, EC 2.8.1.7). Catalysed by cysteine desulfurase: ACP90_15270.
  Reduced FMN => Dimethylbenzimidazole. Reduced FMN + Oxygen <=> Dimethylbenzimidazole + D-Erythrose 4-phosphate + H2O (R09083, EC 1.13.11.79). Catalysed by 5,6-dimethylbenzimidazole synthase: ACP90_07255.
  7,8-Dihydrobiopterin => Tetrahydrobiopterin. Tetrahydrobiopterin + NADP+ <=> 7,8-Dihydrobiopterin + NADPH + H+ (R11765, EC 1.5.1.3). Catalysed by dihydrofolate reductase: ACP90_09455.
  THF-polyglutamate <=> THF-polyglutamate. ATP + THF-polyglutamate(n) + L-Glutamate <=> ADP + Orthophosphate + THF-polyglutamate(n+1) (R04241, EC 6.3.2.17). Catalysed by dihydrofolate synthase / folylpolyglutamate synthase: ACP90_00690.

Modules complete in this genome:
  Tetrahydrofolate biosynthesis, GTP => THF (M00126)
  Adenine ribonucleotide biosynthesis, IMP => ADP,ATP (M00049)
  Pyrimidine ribonucleotide biosynthesis, UMP => UDP/UTP,CDP/CTP (M00052)
  C1-unit interconversion, prokaryotes (M00140)
  NAD biosynthesis, aspartate => quinolinate => NAD (M00115)
  Glutathione biosynthesis, glutamate => glutathione (M00118)
  Coenzyme A biosynthesis, pantothenate => CoA (M00120)
  Lipoic acid biosynthesis, plants and bacteria, octanoyl-ACP => dihydrolipoyl-E2/H (M00881)
  Molybdenum cofactor biosynthesis, GTP => molybdenum cofactor (M00880)
